One subsystem of RECON1_biomass (MarindeMasLab/22123-computational-precision-medicine-course), a genome-scale metabolic model of Homo sapiens: 509 reactions and 193 genes (part 1 of 3).
The model file names no subsystems; reactions are grouped by the subsystem or pathway that their identifiers have in BiGG, VMH, KEGG or MetaCyc, so a group may be only a fragment of its pathway.

- 2 Hydroxybutyrate [extracellular space] + H+ [extracellular space] <=> 2 Hydroxybutyrate [cytosol] + H+ [cytosol]. 2 hydroxybutyrate cotransport with proton, encoded by SLC16A1 or SLC16A7 or SLC16A3.
- 2-Methylcitrate [cytosol] <=> 2-Methylcitrate [extracellular space]. 2-methylcitrate transport via diffusion, no gene assigned.
- 3,4-Dihydroxyphenylethyleneglycol [cytosol] <=> 3,4-Dihydroxyphenylethyleneglycol [extracellular space]. 3,4-Dihydroxyphenylethyleneglycol transport (diffusion), no gene assigned.
- 3,4-Dihydroxy-L-phenylalanine [extracellular space] <=> 3,4-Dihydroxy-L-phenylalanine [cytosol]. 3,4-Dihydroxy-L-phenylalanine transport, encoded by SLC16A10.
- L-3-Amino-isobutanoate [cytosol] => L-3-Amino-isobutanoate [extracellular space]. 3-amino-isobutyrate transport, no gene assigned.
- 4hdebrisoquine c [extracellular space] <=> 4hdebrisoquine c [cytosol]. Xenobiotic transport, no gene assigned.
- 5alpha-Dihydrotestosterone sulfate [cytosol] <=> 5alpha-Dihydrotestosterone sulfate [extracellular space]. Sulfonated testosterone transport, no gene assigned.
- 5alpha-Dihydrotestosterone [extracellular space] <=> 5alpha-Dihydrotestosterone [cytosol]. 5 alpha dihydrotesterone transport, no gene assigned.
- Deoxyadenosine [extracellular space] <=> Deoxyadenosine [cytosol]. Deoxyadenosine transport via diffusion, no gene assigned.
- 4mtolbutamide c [extracellular space] <=> 4mtolbutamide c [cytosol]. Xenobiotic transport, no gene assigned.
- 4-Nitrophenyl sulfate [extracellular space] <=> 4-Nitrophenyl sulfate [cytosol]. Xenobiotic transport, no gene assigned.
- 4-Nitrophenol [extracellular space] <=> 4-Nitrophenol [cytosol]. Xenobiotic transport, no gene assigned.
- 4-Pyridoxate [cytosol] + ATP [cytosol] + H2O [cytosol] => 4-Pyridoxate [extracellular space] + ADP [cytosol] + H+ [cytosol] + Phosphate [cytosol]. 4-Pyridoxal secretion, no gene assigned.
- 5alpha-Dihydrotestosterone glucuronide [cytosol] + ATP [cytosol] + H2O [cytosol] => 5alpha-Dihydrotestosterone glucuronide [extracellular space] + ADP [cytosol] + H+ [cytosol] + Phosphate [cytosol]. Glucuronidated compound transport, encoded by ABCC1.
- 5homeprazole c [extracellular space] <=> 5homeprazole c [cytosol]. Xenobiotic transport, no gene assigned.
- 3 5-Hydroxy-L-tryptophan [cytosol] + 2 ATP [cytosol] + 2 H2O [cytosol] => 3 5-Hydroxy-L-tryptophan [extracellular space] + 2 ADP [cytosol] + 2 H+ [cytosol] + 2 Phosphate [cytosol]. 5-hydroxy-L-tryptophan secretion via secretory vesicle (ATP driven), encoded by SLC18A1 or SLC18A2.
- 5-Methyltetrahydrofolate [extracellular space] <=> 5-Methyltetrahydrofolate [cytosol]. 5-Methyltetrahydrofolate transport via receptor binding and protolysis, encoded by FOLR1 or FOLR1 or FOLR1 or FOLR1 or FOLR3 or FOLR1 or 2351_AT1 or FOLR1.
- 5-Methyltetrahydrofolate [extracellular space] + Hydroxide ion [cytosol] <=> 5-Methyltetrahydrofolate [cytosol] + Hydroxide ion [extracellular space]. 5-methyltetrahydrofolate transport via anion exchange, encoded by SLC19A1 or SLC19A1.
- 5-Formyltetrahydrofolate [extracellular space] + Hydroxide ion [cytosol] <=> 5-Formyltetrahydrofolate [cytosol] + Hydroxide ion [extracellular space]. 5-formyltetrahydrofolate transport via anion exchange, encoded by SLC19A1 or SLC19A1.
- Folate [extracellular space] + Hydroxide ion [cytosol] <=> Folate [cytosol] + Hydroxide ion [extracellular space]. Folate transport via anion exchange, encoded by SLC19A1 or SLC19A1.
- 3 Hydroxide ion [extracellular space] + Thiamin triphosphate [cytosol] => 3 Hydroxide ion [cytosol] + Thiamin triphosphate [extracellular space]. Thiamine triphosphate transport in via anion antiport, encoded by SLC19A1 or SLC19A1.
- 2 Chloride [extracellular space] + Hydroxide ion [cytosol] => 2 Chloride [cytosol] + Hydroxide ion [extracellular space]. Chloride transport via hydroxide countertransport (2:1), encoded by SLC26A6 or SLC26A6 or SLC26A6.
- Chloride [extracellular space] + Glycine [extracellular space] + 2 Sodium [extracellular space] <=> Chloride [cytosol] + Glycine [cytosol] + 2 Sodium [cytosol]. GLYt7 LPAREN 211 RPAREN r, encoded by SLC6A9 or SLC6A9.
- Chloride [extracellular space] + Glycine [extracellular space] + 3 Sodium [extracellular space] <=> Chloride [cytosol] + Glycine [cytosol] + 3 Sodium [cytosol]. GLYt7 LPAREN 311 RPAREN r, encoded by SLC6A5.
- Chloride [cytosol] + Bicarbonate [extracellular space] <=> Chloride [extracellular space] + Bicarbonate [cytosol]. Bicarbonate transport (Cl-/HCO3- exchange), encoded by SLC4A9 or SLC4A3 or SLC4A1 or SLC4A2 or SLC4A3.
- Chloride [extracellular space] + 2 Formate [cytosol] => Chloride [cytosol] + 2 Formate [extracellular space]. Chloride transport via formate countertransport, encoded by SLC26A4.
- Chloride [extracellular space] + Ammonium [extracellular space] <=> Chloride [cytosol] + Ammonium [cytosol]. K+-Cl- cotransporter (NH4+), encoded by SLC12A4 or SLC12A6 or SLC12A7.
- Chloride [extracellular space] + Potassium [extracellular space] <=> Chloride [cytosol] + Potassium [cytosol]. K+-Cl- cotransport, encoded by SLC12A6 or SLC12A7 or SLC12A5 or SLC12A4.
- Chloride [cytosol] + H+ [cytosol] + Bicarbonate [extracellular space] + Sodium [extracellular space] <=> Chloride [extracellular space] + H+ [extracellular space] + Bicarbonate [cytosol] + Sodium [cytosol]. Bicarbonate transport (HCl/NaHCO3 exchange), encoded by SLC4A10 or SLC4A8.
- 2 Chloride [extracellular space] + Formate [cytosol] => 2 Chloride [cytosol] + Formate [extracellular space]. Chloride transport via formate countertransport (2:1), encoded by SLC26A6 or SLC26A6 or SLC26A6.
- 2 Chloride [extracellular space] + Sodium [extracellular space] + Ammonium [extracellular space] <=> 2 Chloride [cytosol] + Sodium [cytosol] + Ammonium [cytosol]. Na+-K+-Cl- cotransport (NH4+), encoded by SLC12A1 or SLC12A2.
- 2 Chloride [extracellular space] + Potassium [extracellular space] + Sodium [extracellular space] <=> 2 Chloride [cytosol] + Potassium [cytosol] + Sodium [cytosol]. Na+-K+-Cl- cotransport, encoded by SLC12A1 or SLC12A2.
- Chloride [cytosol] + 2 Sulfate [extracellular space] => Chloride [extracellular space] + 2 Sulfate [cytosol]. Sulfate transport via chloride countertransport (2:1), encoded by SLC26A6 or SLC26A6 or SLC26A6.
- 2 Chloride [extracellular space] + Bicarbonate [cytosol] => 2 Chloride [cytosol] + Bicarbonate [extracellular space]. Chloride transport via bicarbonate countertransport (2:1), encoded by SLC26A6 or SLC26A6 or SLC26A6.
- 2 Bicarbonate [extracellular space] + Sodium [extracellular space] <=> 2 Bicarbonate [cytosol] + Sodium [cytosol]. Bicarbonate transport (Na/HCO3 1:2 cotransport), encoded by SLC4A5 or SLC4A5 or SLC4A5 or SLC4A4 or SLC4A5.
- 3 Bicarbonate [extracellular space] + Sodium [extracellular space] <=> 3 Bicarbonate [cytosol] + Sodium [cytosol]. Bicarbonate transport (Na/HCO3 1:3 cotransport), encoded by SLC4A4 or SLC4A5 or SLC4A5 or SLC4A5 or SLC4A5.
- Bilirubin beta-diglucuronide [extracellular space] + Bicarbonate [cytosol] <=> Bilirubin beta-diglucuronide [cytosol] + Bicarbonate [extracellular space]. Bilirubin beta-diglucuronide transport via bicarbonate countertransport, encoded by SLCO1B1.
- ATP [cytosol] + Bilirubin beta-diglucuronide [cytosol] + H2O [cytosol] => ADP [cytosol] + Bilirubin beta-diglucuronide [extracellular space] + H+ [cytosol] + Phosphate [cytosol]. Bilirubin beta-diglucuronide transport MDR, encoded by ABCC1.
- Bilirubin monoglucuronide [extracellular space] + Bicarbonate [cytosol] <=> Bilirubin monoglucuronide [cytosol] + Bicarbonate [extracellular space]. Bilirubin monoglucuronide transport via bicarbonate countertransport, encoded by SLCO1B1 or SLCO1B3.
- ATP [cytosol] + Bilirubin monoglucuronide [cytosol] + H2O [cytosol] => ADP [cytosol] + Bilirubin monoglucuronide [extracellular space] + H+ [cytosol] + Phosphate [cytosol]. Bilirubin monoglucuronide transport MDR, encoded by ABCC1.
- Cholate c [extracellular space] + Bicarbonate [cytosol] <=> Cholate c [cytosol] + Bicarbonate [extracellular space]. Cholate transport via bicarbonate countertransport, encoded by SLCO1B1 or SLCO1A2.
- ATP [cytosol] + Cholate c [cytosol] + H2O [cytosol] => ADP [cytosol] + Cholate c [extracellular space] + H+ [cytosol] + Phosphate [cytosol]. ABC bile acid transporter, encoded by ABCB11 or ABCC3 or ABCC3 or ABCC3.
- Cholate c [extracellular space] + 2 Sodium [extracellular space] => Cholate c [cytosol] + 2 Sodium [cytosol]. Cholate transport via sodium cotransport, encoded by SLC10A1 or SLC10A2.
- Bilirubin cytosol [extracellular space] + Bicarbonate [cytosol] <=> Bilirubin cytosol [cytosol] + Bicarbonate [extracellular space]. Bilirubin transport via bicarbonate countertransport, encoded by SLCO1B1.
- Dehydroepiandrosterone sulfate [extracellular space] + Bicarbonate [cytosol] <=> Dehydroepiandrosterone sulfate [cytosol] + Bicarbonate [extracellular space]. Dehydroepiandrosterone sulfate transport via bicarbonate countertransport, encoded by SLCO1B3 or SLCO2B1 or SLCO1B1 or SLCO1A2.
- Dehydroepiandrosterone sulfate [endoplasmic reticulum] <=> Dehydroepiandrosterone sulfate [cytosol]. Dheas intracellular transport, no gene assigned.
- 17beta-estradiol 3-glucosiduronic acid [extracellular space] + Bicarbonate [cytosol] <=> 17beta-estradiol 3-glucosiduronic acid [cytosol] + Bicarbonate [extracellular space]. Estradiol glucuronide transport via bicarbonate countertransport, encoded by SLCO4A1 or SLCO1B1 or SLCO1B3 or SLCO1C1 or SLCO1A2.
- ATP [cytosol] + 17beta-estradiol 3-glucosiduronic acid [cytosol] + H2O [cytosol] => ADP [cytosol] + 17beta-estradiol 3-glucosiduronic acid [extracellular space] + H+ [cytosol] + Phosphate [cytosol]. 17-beta-D-glucuronide transport (ATP-dependent), encoded by ABCC4.
- Estrone 3-sulfate [extracellular space] + Bicarbonate [cytosol] <=> Estrone 3-sulfate [cytosol] + Bicarbonate [extracellular space]. Estrone 3-sulfate transport via bicarbonate countertransport, encoded by SLCO1B3 or SLCO1C1 or SLCO2B1 or SLCO1A2 or SLCO1B1 or SLCO3A1 or SLCO4A1.
- Glycocholate [extracellular space] + Bicarbonate [cytosol] <=> Glycocholate [cytosol] + Bicarbonate [extracellular space]. Glycocholate transport via bicarbonate countertransport, encoded by SLCO1B3 or SLCO1B1 or SLCO1A2.
- ATP [cytosol] + Glycocholate [cytosol] + H2O [cytosol] => ADP [cytosol] + Glycocholate [extracellular space] + H+ [cytosol] + Phosphate [cytosol]. ABC bile acid transporter, encoded by ABCB11 or ABCC3 or ABCC3 or ABCC3.
- Glycocholate [extracellular space] + 2 Sodium [extracellular space] => Glycocholate [cytosol] + 2 Sodium [cytosol]. Glycocholate transport via sodium cotransport, encoded by SLC10A2 or SLC10A1.
- Glycocholate [extracellular space] <=> Glycocholate [cytosol]. Bile acid intracellular transport, no gene assigned.
- Bicarbonate [extracellular space] + Sodium [extracellular space] <=> Bicarbonate [cytosol] + Sodium [cytosol]. Bicarbonate transport (Na/HCO3 cotransport), encoded by SLC4A7.
- Chloride [extracellular space] + 2 Bicarbonate [cytosol] => Chloride [cytosol] + 2 Bicarbonate [extracellular space]. Chloride transport via bicarbonate countertransport, encoded by SLC26A8 or SLC26A7 or SLC26A9 or SLC26A8 or SLC26A4 or SLC26A7 or SLC26A3 or SLC26A9 or SLC26A2.
- Bicarbonate [cytosol] + Leukotriene C4 ER [extracellular space] <=> Bicarbonate [extracellular space] + Leukotriene C4 ER [cytosol]. Leukotriene C4 transport via bicarbonate countertransport, encoded by SLCO1B1 or SLCO1B3.
- Bicarbonate [cytosol] + Prostaglandin D2 [extracellular space] <=> Bicarbonate [extracellular space] + Prostaglandin D2 [cytosol]. Prostaglandin transport via bicarbonate countertransport, encoded by SLCO2A1.
- Bicarbonate [cytosol] + Prostaglandin E1 [extracellular space] <=> Bicarbonate [extracellular space] + Prostaglandin E1 [cytosol]. Prostaglandin transport via bicarbonate countertransport, encoded by SLCO2A1.
- Bicarbonate [cytosol] + Prostaglandin E2 [extracellular space] <=> Bicarbonate [extracellular space] + Prostaglandin E2 [cytosol]. Prostaglandin transport via bicarbonate countertransport, encoded by SLCO3A1 or SLCO4A1 or SLCO2A1 or SLCO1A2.
- Bicarbonate [cytosol] + Taurocholic acid [extracellular space] <=> Bicarbonate [extracellular space] + Taurocholic acid [cytosol]. Taurocholate transport via bicarbonate countertransport, encoded by SLCO1B1 or SLCO1A2 or SLCO4A1 or SLCO1B3.
- Bicarbonate [cytosol] + L-Thyroxine [extracellular space] <=> Bicarbonate [extracellular space] + L-Thyroxine [cytosol]. T4 transport via bicarbonate countertransport, encoded by SLCO1B1 or SLCO1C1 or SLCO4A1 or SLCO1A2.
- Bicarbonate [cytosol] + Triiodothyronine [extracellular space] <=> Bicarbonate [extracellular space] + Triiodothyronine [cytosol]. T3 transport via bicarbonate countertransport, encoded by SLCO1B1 or SLCO4A1 or SLCO1A2 or SLCO1B3 or SLCO1C1.
- Triiodothyronine [extracellular space] <=> Triiodothyronine [cytosol]. T3 transport via facilitated diffusion, encoded by SLC16A2.
- L-Thyroxine [extracellular space] <=> L-Thyroxine [cytosol]. T4 transport via facilitated diffusion, encoded by SLC16A2.
- ATP [cytosol] + H2O [cytosol] + Taurocholic acid [cytosol] => ADP [cytosol] + H+ [cytosol] + Phosphate [cytosol] + Taurocholic acid [extracellular space]. ABC bile acid transporter, encoded by ABCC3 or ABCC3 or ABCC3 or ABCB11.
- 2 Sodium [extracellular space] + Taurocholic acid [extracellular space] => 2 Sodium [cytosol] + Taurocholic acid [cytosol]. Taurocholate transport via sodium cotransport, encoded by SLC10A2 or SLC10A1.
- Taurocholic acid [extracellular space] <=> Taurocholic acid [cytosol]. Bile acid intracellular transport, no gene assigned.
- Prostaglandin E2 [extracellular space] <=> Prostaglandin E2 [cytosol]. Prostaglandin uniport, encoded by SLC22A2 or SLC22A1 or SLC22A2.
- ATP [cytosol] + H2O [cytosol] + Prostaglandin E2 [cytosol] => ADP [cytosol] + H+ [cytosol] + Phosphate [cytosol] + Prostaglandin E2 [extracellular space]. Prostaglandine E2 transport (ATP-dependent), encoded by ABCC4.
- ATP [cytosol] + H2O [cytosol] + Prostaglandin E1 [cytosol] => ADP [cytosol] + H+ [cytosol] + Phosphate [cytosol] + Prostaglandin E1 [extracellular space]. Prostaglandine E1 transport (ATP-dependent), encoded by ABCC4.
- 2 Bicarbonate [cytosol] + Oxalate [extracellular space] => 2 Bicarbonate [extracellular space] + Oxalate [cytosol]. Oxalate transport via bicarbonate countertransport, encoded by SLC26A1 or SLC26A1 or SLC26A3 or SLC26A2 or SLC26A1.
- 2 Chloride [extracellular space] + Oxalate [cytosol] => 2 Chloride [cytosol] + Oxalate [extracellular space]. Chloride transport via oxalate countertransport (2:1), encoded by SLC26A6 or SLC26A6 or SLC26A6.
- Oxalate [cytosol] + 2 Sulfate [extracellular space] => Oxalate [extracellular space] + 2 Sulfate [cytosol]. Sulfate transport via oxalate countertransport (2:1), encoded by SLC26A6 or SLC26A6 or SLC26A6.
- 2 Sodium [extracellular space] + Sulfate [extracellular space] <=> 2 Sodium [cytosol] + Sulfate [cytosol]. Sulfate transport via sodium symport, encoded by SLC13A4.
- 3 Sodium [extracellular space] + Sulfate [extracellular space] <=> 3 Sodium [cytosol] + Sulfate [cytosol]. Sulfate transport via sodium symport, encoded by SLC13A1.
- 2 Bicarbonate [cytosol] + Sulfate [extracellular space] => 2 Bicarbonate [extracellular space] + Sulfate [cytosol]. Sulfate transport via bicarbonate countertransport, encoded by SLC26A8 or SLC26A1 or SLC26A1 or SLC26A1 or SLC26A9 or SLC26A2 or SLC26A7 or SLC26A8 or SLC26A9 or SLC26A3 or SLC26A7 or SLC26A11.
- Chloride [extracellular space] + 2 I c [cytosol] => Chloride [cytosol] + 2 I c [extracellular space]. Chloride transport via iodide countertransport, encoded by SLC26A4.
- I c [extracellular space] <=> I c [cytosol]. Iodide uniport, encoded by SLC5A8.
- I c [extracellular space] + 2 Sodium [extracellular space] <=> I c [cytosol] + 2 Sodium [cytosol]. Na+ / iodide cotransport, encoded by SLC5A5.
- Chloride [extracellular space] + Sodium [extracellular space] => Chloride [cytosol] + Sodium [cytosol]. Na+-Cl- cotransport, encoded by SLC12A3.
- D-Aspartate [extracellular space] + H+ [extracellular space] + Potassium [cytosol] + 3 Sodium [extracellular space] => D-Aspartate [cytosol] + H+ [cytosol] + Potassium [extracellular space] + 3 Sodium [cytosol]. D-aspartate transport via Na, H symport and K antiport, encoded by SLC1A3 or SLC1A7 or SLC1A6 or SLC1A2 or SLC1A1.
- ATP [cytosol] + H2O [cytosol] + Potassium [extracellular space] => ADP [cytosol] + H+ [extracellular space] + Potassium [cytosol] + Phosphate [cytosol]. H+/K+ gastric/non-gastric P-ATPase and ABC ATPase (EC 3.6.3.10, 3.6.3.12), encoded by ATP4A and ATP4B.
- L-Aspartate [extracellular space] + H+ [extracellular space] + Potassium [cytosol] + 3 Sodium [extracellular space] => L-Aspartate [cytosol] + H+ [cytosol] + Potassium [extracellular space] + 3 Sodium [cytosol]. L-aspartate transport via Na, H symport and K antiport, encoded by SLC1A1 or SLC1A2 or SLC1A3 or SLC1A6 or SLC1A7.
- Calcium [extracellular space] + Potassium [extracellular space] + 4 Sodium [cytosol] <=> Calcium [cytosol] + Potassium [cytosol] + 4 Sodium [extracellular space]. Na+/Ca2+-K+ exchange, encoded by SLC24A4 or SLC24A3 or SLC24A4 or SLC24A4 or SLC24A1 or SLC24A2.
- Calcium [cytosol] + 3 Sodium [extracellular space] <=> Calcium [extracellular space] + 3 Sodium [cytosol]. Calcium / sodium antiporter (1:3), reversible, encoded by SLC8A3 or SLC8A3 or SLC8A3 or SLC8A3 or SLC8A3 or SLC8A2 or SLC8A3 or SLC8A1.
- Calcium [extracellular space] + 4 Sodium [cytosol] + Ammonium [extracellular space] <=> Calcium [cytosol] + 4 Sodium [extracellular space] + Ammonium [cytosol]. Na+/Ca2+-NH4+ exchange, encoded by SLC24A2 or SLC24A1.
- ATP [cytosol] + 2 Calcium [cytosol] + H2O [cytosol] => ADP [cytosol] + 2 Calcium [extracellular space] + H+ [extracellular space] + Phosphate [cytosol]. CAATPS, encoded by ATP2B1 or ATP2B3 or ATP2B4 or ATP2B2.
- L-Glutamate [extracellular space] + H+ [extracellular space] + Potassium [cytosol] + 3 Sodium [extracellular space] => L-Glutamate [cytosol] + H+ [cytosol] + Potassium [extracellular space] + 3 Sodium [cytosol]. Glutamate transport via Na, H symport and K antiport, encoded by SLC1A2 or SLC1A1 or SLC1A6 or SLC1A7 or SLC1A3.
- L Cystine [extracellular space] + L-Glutamate [cytosol] => L Cystine [cytosol] + L-Glutamate [extracellular space]. L-cystine/L-glutamate exchanger, encoded by SLC7A11 and SLC3A2.
- ATP [cytosol] + L-Glutamate [cytosol] + H2O [cytosol] => ADP [cytosol] + L-Glutamate [extracellular space] + H+ [cytosol] + Phosphate [cytosol]. L-glutamate secretion via secretory vesicle (ATP driven) (EC 3.6.3.21), encoded by SLC17A8 or SLC17A6 or SLC17A7.
- ATP [cytosol] + H2O [cytosol] + 2 Potassium [extracellular space] + 3 Sodium [cytosol] => ADP [cytosol] + H+ [cytosol] + 2 Potassium [cytosol] + 3 Sodium [extracellular space] + Phosphate [cytosol]. Na+/K+ exchanging ATPase (EC 3.6.3.9), encoded by (ATP1A1 and ATP1B3) or (ATP1B4 and ATP1A4) or (ATP1B4 and ATP1A1) or (ATP1A1 and ATP1B1) or (ATP1B2 and ATP1A1) or (ATP1B2 and ATP1A2) or (ATP1B1 and ATP1A3) or (ATP1A2 and ATP1B4) or (ATP1B1 and ATP1A2) or (ATP1A3 and ATP1B2) or (ATP1B1 and ATP1A4).
- 2 Potassium [cytosol] + 2 Sodium [extracellular space] + Serotonin [extracellular space] <=> 2 Potassium [extracellular space] + 2 Sodium [cytosol] + Serotonin [cytosol]. SRTNt6 LPAREN 2 RPAREN r, encoded by SLC6A4.
- Serotonin [extracellular space] <=> Serotonin [cytosol]. Serotonin uniport, encoded by SLC22A2 or SLC22A2 or SLC22A1.
- D-Alanine [extracellular space] + Glycine [cytosol] <=> D-Alanine [cytosol] + Glycine [extracellular space]. D-alanine/glycine reversible exchange, encoded by SLC7A10 and SLC3A2.
- D-Alanine [extracellular space] + L-Glutamine [cytosol] <=> D-Alanine [cytosol] + L-Glutamine [extracellular space]. L-alanine/glutamine reversible exchange, encoded by SLC3A2 and SLC7A10.
- L-Alanine [extracellular space] + L-Glutamine [cytosol] <=> L-Alanine [cytosol] + L-Glutamine [extracellular space]. L-alanine/glutamine reversible exchange, encoded by SLC7A10 and SLC3A2.
- L-Alanine [extracellular space] + Glycine [cytosol] <=> L-Alanine [cytosol] + Glycine [extracellular space]. L-alanine/glycine reversible exchange, encoded by SLC7A10 and SLC3A2.
- L-Alanine [extracellular space] + H+ [extracellular space] <=> L-Alanine [cytosol] + H+ [cytosol]. L alanine reversible transport via proton symport, encoded by SLC36A1.
- L-Alanine [extracellular space] + H+ [cytosol] + 2 Sodium [extracellular space] <=> L-Alanine [cytosol] + H+ [extracellular space] + 2 Sodium [cytosol]. Alanine transport (Na, H coupled), encoded by SLC38A5 or SLC38A3.
- L-Alanine [cytosol] + L-Cysteine [extracellular space] + Sodium [extracellular space] => L-Alanine [extracellular space] + L-Cysteine [cytosol] + Sodium [cytosol]. L-alanine/L-cysteine Na-dependent exchange (Cys-L in), encoded by SLC1A4 or SLC1A5.
- L-Alanine [extracellular space] + L-Asparagine [cytosol] + Sodium [extracellular space] => L-Alanine [cytosol] + L-Asparagine [extracellular space] + Sodium [cytosol]. L-alanine/L-asparagine Na-dependent exchange (Ala-L in), encoded by SLC1A5.
- L-Alanine [cytosol] + L-Asparagine [extracellular space] + Sodium [extracellular space] => L-Alanine [extracellular space] + L-Asparagine [cytosol] + Sodium [cytosol]. L-alanine/L-asparagine Na-dependent exchange (Asn-L in), encoded by SLC1A5.
- L-Alanine [extracellular space] + L-Cysteine [cytosol] + Sodium [extracellular space] => L-Alanine [cytosol] + L-Cysteine [extracellular space] + Sodium [cytosol]. L-alanine/L-cysteine Na-dependent exchange (Ala-L in), encoded by SLC1A5 or SLC1A4.
- L-Alanine [cytosol] + L-Glutamine [extracellular space] + Sodium [extracellular space] => L-Alanine [extracellular space] + L-Glutamine [cytosol] + Sodium [cytosol]. L-alanine/L-glutamine Na-dependent exchange (Gln-L in), encoded by SLC1A5.
- L-Alanine [extracellular space] + L-Glutamine [cytosol] + Sodium [extracellular space] => L-Alanine [cytosol] + L-Glutamine [extracellular space] + Sodium [cytosol]. L-alanine/L-glutamine Na-dependent exchange (Ala-L in), encoded by SLC1A5.
- L-Alanine [cytosol] + Sodium [extracellular space] + L-Serine [extracellular space] => L-Alanine [extracellular space] + Sodium [cytosol] + L-Serine [cytosol]. L-alanine/L-serine Na-dependent exchange (Ser-L in), encoded by SLC1A5 or SLC1A4.
- L-Alanine [extracellular space] + Sodium [extracellular space] + L-Serine [cytosol] => L-Alanine [cytosol] + Sodium [cytosol] + L-Serine [extracellular space]. L-alanine/L-serine Na-dependent exchange (Ala-L in), encoded by SLC1A4 or SLC1A5.
- L-Alanine [cytosol] + Sodium [extracellular space] + L-Threonine [extracellular space] => L-Alanine [extracellular space] + Sodium [cytosol] + L-Threonine [cytosol]. L-alanine/L-threonine Na-dependent exchange (Thr-L in), encoded by SLC1A4 or SLC1A5.
- L-Alanine [extracellular space] + Sodium [extracellular space] + L-Threonine [cytosol] => L-Alanine [cytosol] + Sodium [cytosol] + L-Threonine [extracellular space]. L-alanine/L-threonine Na-dependent exchange (Ala-L in), encoded by SLC1A4 or SLC1A5.
- L-Asparagine [cytosol] + Sodium [extracellular space] + L-Threonine [extracellular space] => L-Asparagine [extracellular space] + Sodium [cytosol] + L-Threonine [cytosol]. L-threonine/L-asparagine Na-dependent exchange (Thr-L in), encoded by SLC1A5.
- L-Asparagine [extracellular space] + L-Cysteine [cytosol] + Sodium [extracellular space] => L-Asparagine [cytosol] + L-Cysteine [extracellular space] + Sodium [cytosol]. L-cysteine/L-asparagine Na-dependent exchange (Asn-L in), encoded by SLC1A5.
- L-Asparagine [cytosol] + L-Cysteine [extracellular space] + Sodium [extracellular space] => L-Asparagine [extracellular space] + L-Cysteine [cytosol] + Sodium [cytosol]. L-cysteine/L-asparagine Na-dependent exchange (Cys-L in), encoded by SLC1A5.
- L-Asparagine [extracellular space] + L-Glutamine [cytosol] + Sodium [extracellular space] => L-Asparagine [cytosol] + L-Glutamine [extracellular space] + Sodium [cytosol]. L-glutamine/L-asparagine Na-dependent exchange (Asn-L in), encoded by SLC1A5.
- L-Asparagine [extracellular space] + H+ [cytosol] + 2 Sodium [extracellular space] <=> L-Asparagine [cytosol] + H+ [extracellular space] + 2 Sodium [cytosol]. Asparagine transport (Na, H coupled), encoded by SLC38A3 or SLC38A5.
- L-Asparagine [cytosol] + L-Glutamine [extracellular space] + Sodium [extracellular space] => L-Asparagine [extracellular space] + L-Glutamine [cytosol] + Sodium [cytosol]. L-glutamine/L-asparagine Na-dependent exchange (Gln-L in), encoded by SLC1A5.
- L-Asparagine [extracellular space] + Sodium [extracellular space] + L-Serine [cytosol] => L-Asparagine [cytosol] + Sodium [cytosol] + L-Serine [extracellular space]. L-serine/L-asparagine Na-dependent exchange (Asn-L in), encoded by SLC1A5.
- L-Asparagine [cytosol] + Sodium [extracellular space] + L-Serine [extracellular space] => L-Asparagine [extracellular space] + Sodium [cytosol] + L-Serine [cytosol]. L-serine/L-asparagine Na-dependent exchange (Ser-L in), encoded by SLC1A5.
- L-Asparagine [extracellular space] + Sodium [extracellular space] + L-Threonine [cytosol] => L-Asparagine [cytosol] + Sodium [cytosol] + L-Threonine [extracellular space]. L-threonine/L-asparagine Na-dependent exchange (Asn-L in), encoded by SLC1A5.
- L-Cysteine [cytosol] + Sodium [extracellular space] + L-Threonine [extracellular space] => L-Cysteine [extracellular space] + Sodium [cytosol] + L-Threonine [cytosol]. L-cysteine/L-threonine Na-dependent exchange (Thr-L in), encoded by SLC1A4 or SLC1A5.
- L-Cysteine [extracellular space] + L-Glutamine [cytosol] + Sodium [extracellular space] => L-Cysteine [cytosol] + L-Glutamine [extracellular space] + Sodium [cytosol]. L-cysteine/L-glutamine Na-dependent exchange (Cys-L in), encoded by SLC1A5.
- L-Cysteine [extracellular space] + L-Glutamine [cytosol] <=> L-Cysteine [cytosol] + L-Glutamine [extracellular space]. L-cysteine/L-glutamine reversible exchanger, encoded by SLC3A2 and SLC7A10.
- L-Cysteine [cytosol] + Glycine [extracellular space] => L-Cysteine [extracellular space] + Glycine [cytosol]. L-cysteine/glycine exchanger, encoded by (SLC7A8 and SLC3A2) or (SLC7A8 and SLC3A2).
- L-Cysteine [cytosol] + Glycine [extracellular space] <=> L-Cysteine [extracellular space] + Glycine [cytosol]. L-cysteine/glycine exchanger, encoded by SLC3A2 and SLC7A10.
- L-Cysteine [extracellular space] + Sodium [extracellular space] + L-Serine [cytosol] => L-Cysteine [cytosol] + Sodium [cytosol] + L-Serine [extracellular space]. L-serine/L-cysteine Na-dependent exchange (Cys-L in), encoded by SLC1A5 or SLC1A4.
- L-Cysteine [extracellular space] <=> L-Cysteine [cytosol]. L-cysteine transport via diffusion (extracellular to cytosol), encoded by SLC43A2.
- L-Cysteine [cytosol] + L-Glutamine [extracellular space] + Sodium [extracellular space] => L-Cysteine [extracellular space] + L-Glutamine [cytosol] + Sodium [cytosol]. L-cysteine/L-glutamine Na-dependent exchange (Gln-L in), encoded by SLC1A5.
- L-Cysteine [extracellular space] + Sodium [extracellular space] + L-Threonine [cytosol] => L-Cysteine [cytosol] + Sodium [cytosol] + L-Threonine [extracellular space]. L-cysteine/L-threonine Na-dependent exchange (Cys-L in), encoded by SLC1A5 or SLC1A4.
- L-Cysteine [cytosol] + Sodium [extracellular space] + L-Serine [extracellular space] => L-Cysteine [extracellular space] + Sodium [cytosol] + L-Serine [cytosol]. L-serine/L-cysteine Na-dependent exchange (Ser-L in), encoded by SLC1A4 or SLC1A5.
- L-Cysteine [extracellular space] + Sodium [extracellular space] => L-Cysteine [cytosol] + Sodium [cytosol]. L-cysteine reversible transport via sodium symport, encoded by SLC6A14.
- L Cystine [extracellular space] + L-Serine [cytosol] => L Cystine [cytosol] + L-Serine [extracellular space]. L-cystine/glycine exchanger (cystine in), encoded by SLC7A9 and SLC3A1.
- L-Glutamine [cytosol] + Sodium [extracellular space] + L-Serine [extracellular space] => L-Glutamine [extracellular space] + Sodium [cytosol] + L-Serine [cytosol]. L-serine/L-glutamine Na-dependent exchange (Ser-L in), encoded by SLC1A5.
- L-Glutamine [extracellular space] + Sodium [extracellular space] + L-Serine [cytosol] => L-Glutamine [cytosol] + Sodium [cytosol] + L-Serine [extracellular space]. L-serine/L-glutamine Na-dependent exchange (Gln-L in), encoded by SLC1A5.
- L-Glutamine [extracellular space] + H+ [cytosol] + 2 Sodium [extracellular space] <=> L-Glutamine [cytosol] + H+ [extracellular space] + 2 Sodium [cytosol]. Glutamine transport (Na, H coupled), encoded by SLC38A3 or SLC38A5.
- L-Glutamine [cytosol] + D-Serine [extracellular space] <=> L-Glutamine [extracellular space] + D-Serine [cytosol]. D-Serine/Glutamine reversible exchange, encoded by SLC3A2 and SLC7A10.
- L-Glutamine [extracellular space] + Sodium [extracellular space] + L-Threonine [cytosol] => L-Glutamine [cytosol] + Sodium [cytosol] + L-Threonine [extracellular space]. L-threonine/L-glutamine Na-dependent exchange (Gln-L in), encoded by SLC1A5.
- L-Glutamine [cytosol] + L-Serine [extracellular space] <=> L-Glutamine [extracellular space] + L-Serine [cytosol]. L-Serine/Glutamine reversible exchange, encoded by SLC7A10 and SLC3A2.
- L-Glutamine [extracellular space] + Sodium [extracellular space] => L-Glutamine [cytosol] + Sodium [cytosol]. L-glutamine reversible transport via sodium symport, encoded by SLC38A2 or SLC38A1 or SLC6A14 or SLC38A4.
- L-Glutamine [cytosol] + Sodium [extracellular space] + L-Threonine [extracellular space] => L-Glutamine [extracellular space] + Sodium [cytosol] + L-Threonine [cytosol]. L-threonine/L-glutamine Na-dependent exchange (Thr-L in), encoded by SLC1A5.

Subsystem: Transport, extracellular